One subsystem of Path2Models BMID000000141044, a genome-scale metabolic model of Acetobacter pasteurianus (strain NBRC 3283 / LMG 1513 / CCTM 1153): 11 reactions and 10 genes.
The model assigns no subsystems; reactions are grouped by the KEGG pathway of their KEGG reaction, so a group may be only a fragment of its pathway. Arrows are two-way because the pipeline did not curate directions.

1. R02670, EC 1.11.1.21, 1.11.1.6
   2 H(+) + 2 hydrogen peroxide + 2 superoxide + Cinnavalininate <=> 2 3-hydroxyanthranilate + 4 dioxygen  (intracellular)
   Genes: APA01_13180

2. 5-hydroxyindoleacetaldehyde:oxygen oxidoreductase, EC 1.2.3.1
   H(+) + (5-hydroxyindol-3-yl)acetate + hydrogen peroxide <=> (5-hydroxyindol-3-yl)acetaldehyde + H2O + dioxygen  (intracellular)
   Genes: APA01_20430

3. 5-Hydroxyindoleacetaldehyde:NAD+ oxidoreductase, EC 1.2.1.3
   2 H(+) + NADH(2-) + (5-hydroxyindol-3-yl)acetate <=> (5-hydroxyindol-3-yl)acetaldehyde + H2O + NAD(+)  (intracellular)
   Genes: APA01_20430

4. 2-oxoadipate dehydrogenase complex, EC 1.2.1.52, 1.2.4.2, 1.8.1.4, 2.3.1.61
   CoA + 2-oxoadipate(2-) + NAD(+) <=> NADH(2-) + CO(2) + glutaryl-CoA(5-)  (intracellular)
   Genes: APA01_07660

5. 3-(indol-3-yl)pyruvate carboxy-lyase [(2-indol-3-yl)acetaldehyde-forming], EC 4.1.1.43, 4.1.1.74
   H(+) + 3-(indol-3-yl)pyruvate <=> CO(2) + indole-3-acetaldehyde  (intracellular)
   Genes: APA01_23490

6. L-tryptophan:oxygen 2-oxidoreductase (decarboxylating), EC 1.13.12.3
   dioxygen + L-tryptophan zwitterion <=> CO(2) + H2O + indole-3-acetamide  (intracellular)

7. Indole-3-acetamide amidohydrolase, EC 3.5.1.4
   H2O + indole-3-acetamide <=> NH4(+) + indole-3-acetate  (intracellular)
   Genes: MetaCyc_GI0T_3016_MONOMER or MetaCyc_GI0T_1289_MONOMER or MetaCyc_GI0T_1402_MONOMER or MetaCyc_GI0T_2079_MONOMER or MetaCyc_GI0T_2202_MONOMER

8. Indole-3-acetaldehyde:NAD+ oxidoreductase, EC 1.2.1.3
   H2O + indole-3-acetaldehyde + NAD(+) <=> 2 H(+) + NADH(2-) + indole-3-acetate  (intracellular)
   Genes: APA01_20430

9. 3-Indoleacetonitrile aminohydrolase, EC 3.5.5.1
   H(+) + indole-3-acetonitrile + 2 H2O <=> H(+) + NH4(+) + indole-3-acetate  (intracellular)
   Genes: MetaCyc_GI0T_2865_MONOMER

10. Indole-3-acetamide hydro-lyase, EC 4.2.1.84
   indole-3-acetamide <=> indole-3-acetonitrile + H2O  (intracellular)
   Genes: MetaCyc_GI0T_2865_MONOMER

11. R04293
   H2O + quinolinate(2-) <=> cis,cis-2-amino-3-(3-oxoprop-1-enyl)but-2-enedioate  (intracellular)

Subsystem: Tryptophan metabolism